estradiol biosynthesis I (via estrone) in an organism or community that the file does not name
Subsystem of C_beijerinckii_13821 (DriesClose/Validation-PaRMMoSaHN), a genome-scale metabolic model of an organism or community that the file does not name. It holds 6 reactions and 1 gene.

- NAD + Estradiol ⇌ H+ + NADH + Estrone in the cytosol. Estradiol-17beta:NAD+ 17-oxidoreductase (EC 1.1.1.62), encoded by EGBHEG_23010.
- NADP + Estradiol ⇌ H+ + NADPH + Estrone in the cytosol. Estradiol-17beta:NADP+ 17-oxidoreductase (EC 1.1.1.62), encoded by EGBHEG_23010.
- NAD + Estriol ⇌ H+ + NADH + 16alpha-Hydroxyestrone in the cytosol. Estriol:NAD+ 17-oxidoreductase (EC 1.1.1.62), encoded by EGBHEG_23010.
- NADP + Estriol ⇌ H+ + NADPH + 16alpha-Hydroxyestrone in the cytosol. Estriol:NADP+ 17-oxidoreductase (EC 1.1.1.62), encoded by EGBHEG_23010.
- NAD + 11beta-Hydroxytestosterone ⇌ H+ + NADH + 4-Androsten-11beta-ol-3,17-dione in the cytosol. 11beta,17beta-dihydroxy-4-androsten-3-one:NAD+ 17-oxidoreductase (EC 1.1.1.62), encoded by EGBHEG_23010.
- NADP + 11beta-Hydroxytestosterone ⇌ H+ + NADPH + 4-Androsten-11beta-ol-3,17-dione in the cytosol. 11beta,17beta-dihydroxy-4-androsten-3-one:NADP+ 17-oxidoreductase (EC 1.1.1.62), encoded by EGBHEG_23010.